AGORA2 Bacillus cereus BDRD ST24: Nitrogen metabolism
Organism: Bacillus cereus BDRD ST24
3 reactions and 3 genes.

1. NADH:hydroxylamine oxidoreductase (HAMNOR)
   H2O + NAD+ + Ammonium <=> 2 H+ + Hydroxylamine + NADH  (cytosol)
   Genes: BCERE0012_RS26620 or WP_002204729.1

2. nitric oxide dioxygenase (NODOx), EC 1.14.12.17
   NADH + 2 Nitric oxide + 2 O2 => H+ + NAD+ + 2 Nitrate  (cytosol)
   Genes: 526974.3.1908_87.peg

3. nitric oxide dioxygenase (NODOy), EC 1.14.12.17
   NADPH + 2 Nitric oxide + 2 O2 => H+ + NADP+ + 2 Nitrate  (cytosol)
   Genes: 526974.3.1908_87.peg

Genes: BCERE0012_RS26620, WP_002204729.1, 526974.3.1908_87.peg